Vitamin B6 metabolism in Escherichia coli KTE50
Subsystem of AGORA2 Escherichia coli KTE50, a genome-scale metabolic model of Escherichia coli KTE50, version 2.01. It holds 15 reactions and 19 genes.

1. Erythrose 4-phosphate dehydrogenase (E4PD), EC 1.2.1.72
   D-Erythrose 4-phosphate + H2O + NAD+ ⇌ 4-Phospho-D-erythronate + 2 H+ + NADH  (cytosol)
   Genes: 1182657.3.3230.peg

2. Erythronate 4-phosphate (4per) dehydrogenase (PERD), EC 1.1.1.290
   4-Phospho-D-erythronate + NAD+ ⇌ H+ + NADH + 2-Oxo-3-hydroxy-4-phosphobutanoate  (cytosol)
   Genes: 1182657.3.4200_3.peg

3. O-Phospho-4-hydroxy-L-threonine:2-oxoglutarate aminotransferase (OHPBAT), EC 2.6.1.52
   L-glutamate + 2-Oxo-3-hydroxy-4-phosphobutanoate ⇌ 2-Oxoglutarate + O-Phospho-4-hydroxy-L-threonine  (cytosol)
   Genes: 1182657.3.2615.peg

4. 4-Hydroxy-L-threonine synthase (4HTHRS), EC 4.2.3.1
   H2O + O-Phospho-4-hydroxy-L-threonine → 4-Hydroxy-L-threonine + phosphate  (cytosol)
   Genes: WP_000781063.1 or A1S9_RS15075

5. NAD-dependent threonine 4-phosphate dehydrogenase (PHTHRDH), EC 1.1.1.262
   NAD+ + O-Phospho-4-hydroxy-L-threonine ⇌ 2-Amino-3-oxo-4-phosphonooxybutyrate + H+ + NADH  (cytosol)
   Genes: 1182657.3.1709_6.peg

6. 4-hydroxythreonine-4-phosphate dehydrogenase (AMOPBHL), EC 1.1.1.262
   2-Amino-3-oxo-4-phosphonooxybutyrate + H+ → 3-Amino-2-oxopropyl phosphate + CO2  (cytosol)
   Genes: A1S9_RS14830 or WP_000241280.1

7. pyridoxine 5-phosphate synthase (PDX5PSYN), EC 2.6.99.2
   3-Amino-2-oxopropyl phosphate + 1-deoxy-D-xylulose 5-phosphate → 2 H2O + H+ + Pyridoxine 5-phosphate + phosphate  (cytosol)
   Genes: 1182657.3.4428.peg

8. Pyridoxine 5-Phosphate Oxidase (PDX5PO), EC 1.4.3.5
   O2 + Pyridoxine 5-phosphate → Hydrogen peroxide + Pyridoxal 5-phosphate  (cytosol)
   Genes: 1182657.3.3486.peg

9. Pyridoxal 5-Phosphate Phosphatase (PYDXPP), EC 3.1.3.74
   H2O + Pyridoxal 5-phosphate → phosphate + Pyridoxal  (cytosol)
   Genes: 1182657.3.2465_16.peg

10. Pyridoxal Kinase (PYDXK), EC 2.7.1.35
   ATP + Pyridoxal → ADP + H+ + Pyridoxal 5-phosphate  (cytosol)
   Genes: 1182657.3.3484_11.peg or 1182657.3.4280_11.peg

11. pyridoxine 5-phosphate oxidase (anaerboic (PDX5PO2), EC 1.4.3.5
   NAD+ + Pyridoxine 5-phosphate → H+ + NADH + Pyridoxal 5-phosphate  (cytosol)

12. 4-(phosphonooxy)threonine:NAD oxidoreductase (POTOR)
   NAD+ + O-Phospho-4-hydroxy-L-threonine ⇌ 3-Amino-2-oxopropyl phosphate + CO2 + NADH  (cytosol)
   Genes: WP_000241280.1 or A1S9_RS14830

13. Pyridoxamine Kinase (PYDAMK), EC 2.7.1.35
   ATP + Pyridoxamine → ADP + H+ + Pyridoxamine 5-phosphate  (cytosol)
   Genes: (A1S9_RS02715 or A1S9_RS06505 or WP_001302086.1) or (A1S9_RS15080 or WP_000241660.1)

14. Pyridoxamine 5-Phosphate Oxidase (PYAM5POr), EC 1.4.3.5
   H2O + O2 + Pyridoxamine 5-phosphate → Hydrogen peroxide + Ammonium + Pyridoxal 5-phosphate  (cytosol)
   Genes: A1S9_RS06495

15. Pyridoxine Kinase (PYDXNK), EC 2.7.1.35
   ATP + Pyridoxine → ADP + H+ + Pyridoxine 5-phosphate  (cytosol)
   Genes: (WP_001302086.1 or A1S9_RS02715 or A1S9_RS06505) or (A1S9_RS15080 or WP_000241660.1)

Genes: WP_000781063.1, A1S9_RS15075, A1S9_RS14830, WP_000241280.1, 1182657.3.3230.peg, 1182657.3.2615.peg, 1182657.3.3486.peg, 1182657.3.4428.peg, 1182657.3.4200_3.peg, 1182657.3.1709_6.peg, A1S9_RS06495, A1S9_RS02715, A1S9_RS06505, WP_001302086.1, A1S9_RS15080, WP_000241660.1, 1182657.3.3484_11.peg, 1182657.3.4280_11.peg, 1182657.3.2465_16.peg